Galactose metabolism in Gordonia polyisoprenivorans (strain DSM 44266 / VH2)
Subsystem of Path2Models BMID000000140683, a genome-scale metabolic model of Gordonia polyisoprenivorans (strain DSM 44266 / VH2). It holds 23 reactions and 17 genes.
The model assigns no subsystems; reactions are grouped by the KEGG pathway of their KEGG reaction, so a group may be only a fragment of its pathway. Arrows are two-way because the pipeline did not curate directions.

reaction | equation | compartment | EC | gene rule | PMID
alpha-D-Glucose 1-phosphate 1,6-phosphomutase | alpha-D-glucose 6-phosphate(2-) ⇌ alpha-D-glucose 1-phosphate(2-) | intracellular | 5.4.2.10, 5.4.2.2, 5.4.2.5, 5.4.2.6, 5.4.2.8 | pgm or MetaCyc_GJWY_3243_MONOMER | -
UTP:alpha-D-glucose-1-phosphate uridylyltransferase | H(+) + diphosphate(3-) + UDP-D-glucose(2-) ⇌ H(+) + UTP (3-) + alpha-D-glucose 1-phosphate(2-) | intracellular | 2.7.7.9 | GPOL_RS06225 | -
UDP-glucose:alpha-D-galactose-1-phosphate uridylyltransferase | alpha-D-galactose 1-phosphate(2-) + UDP-D-glucose(2-) ⇌ alpha-D-glucose 1-phosphate(2-) + UDP-alpha-D-galactose | intracellular | 2.7.7.12 | galT or MetaCyc_GJWY_3237_MONOMER | -
UDP-glucose 4-epimerase | UDP-D-glucose(2-) ⇌ UDP-alpha-D-galactose | intracellular | 5.1.3.2 | galE or GPOL_RS05200 or MetaCyc_GJWY_787_MONOMER | -
UTP:alpha-D-galactose-1-phosphate uridylyltransferase | H(+) + diphosphate(3-) + UDP-alpha-D-galactose ⇌ H(+) + UTP (3-) + alpha-D-galactose 1-phosphate(2-) | intracellular | 2.7.7.10 | galT | -
ATP:D-galactose 1-phosphotransferase | H(+) + alpha-D-galactose 1-phosphate(2-) + ADP ⇌ ATP + D-galactopyranose | intracellular | 2.7.1.6 | galK | -
R03634 | raffinose + D-galactopyranose ⇌ stachyose + H2O | intracellular | 3.2.1.22 | GPOL_RS16565 | -
R05549 | melibiose + D-galactopyranose ⇌ manninotriose + H2O | intracellular | 3.2.1.22 | GPOL_RS16565 | -
Raffinose galactohydrolase | H2O + raffinose ⇌ sucrose + D-galactopyranose | intracellular | 3.2.1.22 | GPOL_RS16565 | -
Galactosylglycerol galactohydrolase | H2O + 3-beta-D-galactosyl-sn-glycerol ⇌ alditol + D-galactopyranose | intracellular | 3.2.1.22 | GPOL_RS16565 | -
Epimelibiose galactohydrolase | H2O + Epimelibiose ⇌ D-mannopyranose + D-galactopyranose | intracellular | 3.2.1.22 | GPOL_RS16565 | -
Melibiitol galactohydrolase | H2O + 1-O-β-D-glucopyranosyl-D-mannitol ⇌ D-glucitol + D-galactopyranose | intracellular | 3.2.1.22 | GPOL_RS16565 | -
3-O-alpha-D-Galactosyl-1D-myo-inositol galactohydrolase | H2O + alpha-D-galactosyl-(1->3)-1D-myo-inositol ⇌ myo-inositol + D-galactopyranose | intracellular | 3.2.1.22 | GPOL_RS16565 | -
melibiose galactohydrolase | melibiose + H2O ⇌ D-glucopyranose + D-galactopyranose | intracellular | 3.2.1.20, 3.2.1.22 | GPOL_RS16565 | -
sucrose glucohydrolase | sucrose + H2O ⇌ beta-D-fructofuranose + D-glucopyranose | intracellular | 3.2.1.10, 3.2.1.20, 3.2.1.26, 3.2.1.48 | GPOL_RS09620 | -
UTP:D-Tagatose 6-phosphate 1-phosphotransferase | 2 H(+) + D-tagatose 1,6-bisphosphate + UDP ⇌ UTP (3-) + D-tagatofuranose 6-phosphate(2-) | intracellular | 2.7.1.11 | GPOL_RS15165 or GPOL_RS19220 | -
ATP:D-tagatose-6-phosphate 1-phosphotransferase | H(+) + D-tagatose 1,6-bisphosphate + ADP ⇌ ATP + D-tagatofuranose 6-phosphate(2-) | intracellular | 2.7.1.11, 2.7.1.144, 2.7.1.145, 2.7.1.56 | GPOL_RS15165 or GPOL_RS19220 | -
CTP:D-Tagatose 6-phosphate 1-phosphotransferase | 2 H(+) + D-tagatose 1,6-bisphosphate + CDP ⇌ CTP(3-) + D-tagatofuranose 6-phosphate(2-) | intracellular | 2.7.1.11 | GPOL_RS15165 or GPOL_RS19220 | -
ITP:D-Tagatose 6-phosphate 1-phosphotransferase | 2 H(+) + D-tagatose 1,6-bisphosphate + IDP ⇌ ITP(3-) + D-tagatofuranose 6-phosphate(2-) | intracellular | 2.7.1.11 | GPOL_RS15165 or GPOL_RS19220 | -
UDP-D-galactopyranose furanomutase | UDP-alpha-D-galactose ⇌ UDP-alpha-D-galactofuranose | intracellular | 5.4.99.9 | MetaCyc_GJWY_406_MONOMER | -
ATP:alpha-D-glucose 6-phosphotransferase | H(+) + alpha-D-glucose 6-phosphate(2-) + ADP ⇌ ATP + alpha-D-glucose | intracellular | 2.7.1.1, 2.7.1.2 | GPOL_RS14050 or ppgK | -
alpha-D-Glucose 6-phosphate phosphohydrolase | H2O + alpha-D-glucose 6-phosphate(2-) ⇌ phosphate + alpha-D-glucose | intracellular | 3.1.3.9 | ppgK or GPOL_RS14050 | -
N-acetyl-D-galactosamine 6-phosphate amidohydrolase | H2O + N-acetyl-D-galactosamine 6-phosphate ⇌ acetate + D-galactosamine 6-phosphate | intracellular | 3.5.1.25 | MetaCyc_GJWY_249_MONOMER | -